workspaceWorkingMsiModel25Aug (franciscozorrilla/Chalmers-iGEM2018): Sphingolipid metabolism
Organism: an organism or community that the file does not name
75 reactions.

- m02678c + m02896c => m00769c + m01596c + m01597c. HMR_0738 (EC 2.3.1.50), no gene assigned.
- m00769c + m02039c + m02555c => m02554c + m02927c. HMR_0741 (EC 1.1.1.102), no gene assigned.
- m01371c + m02927c => m01285c + m02928c. HMR_0744 (EC 2.7.1.91), no gene assigned.
- m02040c + m02928c => m02751c + m02927c. HMR_0746 (EC 3.1.3.-, 3.1.3.4), no gene assigned.
- m01275c + m02927c => m01597c + m01699c. Sphingosine N-Acyltransferase (EC 2.3.1.24), no gene assigned.
- m01430c + m01597c => m01275c + m02929c. Sphingosine N-Acyltransferase (EC 2.3.1.24), no gene assigned.
- m01371c + m02929c => m01285c + m02930c. HMR_0773 (EC 2.7.1.91), no gene assigned.
- m02040c + m02930c => m02751c + m02929c. HMR_0775 (EC 3.1.3.-, 3.1.3.4), no gene assigned.
- m02930c => m01798c + m02116c. HMR_0779 (EC 4.1.2.27), no gene assigned.
- m01798c + m02113c => m02928c. HMR_0748 (EC 4.1.2.27), no gene assigned.
- m02039c + m02116c + m02555c => m02113c + m02554c. HMR_0781 (EC 1.3.1.27), no gene assigned.
- m02040c + m02930c => m01798c + m02674c. HMR_8238 (EC 4.1.2.27), no gene assigned.
- m01699c + m02039c + m02555c + m02630c => m02040c + m02554c + m02748c. HMR_0715 (EC 1.14.-.-), no gene assigned.
- m02040c + m02748c => m01812c + m02749c. HMR_0716 (EC 3.5.1.23), no gene assigned.
- m01699c + m02040c <=> m01812c + m02927c. Ceramidase (EC 3.5.1.23), no gene assigned.
- m01972c + m02040c => m01430c + m01965c. HMR_0762 (EC 3.2.1.45), no gene assigned.
- m01430c + m02684c => m00240c + m02908c. HMR_0735 (EC 2.7.8.27), no gene assigned.
- m02040c + m02908c => m01430c + m02738c. Sphingomyelin Phosphodiesterase (EC 3.1.4.12), no gene assigned.
- m01371c + m01430c => m01285c + m01431c. HMR_0760 (EC 2.7.1.138), no gene assigned.
- m01431c + m02040c => m01430c + m02751c. Phosphatidate Phosphatase (EC 3.1.3.4), no gene assigned.
- m01430c + m03108c => m01972c + m03106c. Ceramide Glucosyltransferase (EC 2.4.1.80), no gene assigned.
- m01972c + m03107c => m02328c + m03106c. HMR 0765 (EC 2.4.1.-), no gene assigned.
- m02040c + m02328c => m01910c + m01972c. HMR_0766 (EC 3.2.1.23), no gene assigned.
- m02328c + m03107c => m01960c + m03106c. HMR_8148 (EC 2.4.1.228), no gene assigned.
- m01960c + m03110c => m01959c + m03106c. HMR_8149 (EC 2.4.1.79), no gene assigned.
- m01959c + m03107c => m01912c + m02039c + m03106c. HMR_8150 (EC 2.4.1.-), no gene assigned.
- m01912c + m03111c => m01956g + m02039c + m03106c. HMR_8151 (EC 2.4.1.-), no gene assigned.
- m01956g + m03107c => m01919g + m03106c. HMR_8152 (EC 2.4.1.-), no gene assigned.
- m01324c + m03106c => m01959c + m03110c. HMR_8201 (EC 3.2.1.49), no gene assigned.
- m01959c + m02525c => m01391g + m02040c. HMR_8194 (EC 2.4.1.-), no gene assigned.
- m02040c + m02947c => m01679c + m02946c. HMR_8209, no gene assigned.
- m01679c + m02682c => m02681c + m02947c. HMR_8206 (EC 2.8.2.11), no gene assigned.
- m01679c + m02040c => m01430c + m01910c. HMR_8210 (EC 3.2.1.46), no gene assigned.
- m01430c + m02040c => m01813c + m02929c. HMR_8211 (EC 3.5.1.23), no gene assigned.
- m01694c + m02040c => m01679c + m01910c. HMR_8217 (EC 3.2.1.22), no gene assigned.
- m02040c + m02908c => m01813c + m02931c. HMR_8245, no gene assigned.
- m02040c + m02931c => m02738c + m02929c. HMR_8246 (EC 3.1.4.12), no gene assigned.
- m01959c + m03110c => m01324c + m03106c. HMR_8198 (EC 2.4.1.88), no gene assigned.
- m02328c + m03110c => m01905c + m03106c. HMR_8165 (EC 2.4.1.92), no gene assigned.
- m01905c + m03107c => m01904c + m03106c. HMR_8166 (EC 2.4.1.62), no gene assigned.
- m01592c + m01904c => m01590c + m02010c. HMR_8167 (EC 2.4.99.4), no gene assigned.
- m01592c + m02010c => m01590c + m01942g. HMR_8168 (EC 2.4.99.7), no gene assigned.
- m01592c + m01942g => m01590c + m02029g. HMR_8169 (EC 2.4.99.-), no gene assigned.
- m01592c + m02029g => m01590c + m02024c. HMR_8170 (EC 2.4.99.-), no gene assigned.
- m01592c + m01905c => m01590c + m02014g. HMR_8172 (EC 2.4.99.-), no gene assigned.
- m02014g + m03107c => m02009g + m03106c. HMR_8173 (EC 2.4.1.-), no gene assigned.
- m01592c + m02009g => m01590c + m01944g. HMR_8174 (EC 2.4.99.-), no gene assigned.
- m02015c + m03110c => m02011c + m03106c. HMR_8190 (EC 2.4.1.92), no gene assigned.
- m02011c + m03107c => m02008c + m03106c. HMR_8185 (EC 2.4.1.62), no gene assigned.
- m01592c + m02008c => m01590c + m01941c. HMR_8188 (EC 2.4.99.4), no gene assigned.
- m01592c + m01941c => m01590c + m02029g. HMR_8175 (EC 2.4.99.-), no gene assigned.
- m01947c + m03110c => m01946c + m03106c. HMR_8191 (EC 2.4.1.92), no gene assigned.
- m01946c + m03107c => m01943c + m03106c. HMR_8186 (EC 2.4.1.62), no gene assigned.
- m01592c + m01943c => m01590c + m02030c. HMR_8189 (EC 2.4.99.4), no gene assigned.
- m01592c + m02030c => m01590c + m02024c. HMR_8178 (EC 2.4.99.-), no gene assigned.
- m02033c + m03110c => m02032c + m03106c. HMR_8192 (EC 2.4.1.92), no gene assigned.
- m02032c + m03107c => m02031c + m03106c. HMR_8187 (EC 2.4.1.62), no gene assigned.
- m01592c + m02031c => m01590c + m02025g. HMR_8176 (EC 2.4.99.-), no gene assigned.
- m01592c + m02025g => m01590c + m02018g. HMR_8177 (EC 2.4.99.-), no gene assigned.
- m01699c + m02039c + m02555c + m02630c => m01430c + 2 m02040c + m02554c. HMR_0754 (EC 1.14.-.-), no gene assigned.
- m01592c + m01912c => m01590c + m02905g. HMR_8155 (EC 2.4.99.4), no gene assigned.
- m01592c + m02905g => m01590c + m02902g. HMR_8156 (EC 2.4.99.-), no gene assigned.
- m01592c + m02905g => m01590c + m02903g. HMR_8159 (EC 2.4.99.-), no gene assigned.
- m01592c + m02905g => m01590c + m01711g. HMR_8162 (EC 2.4.99.8), no gene assigned.
- m01912c + m01950c => m01861g + m01948c. HMR_8221 (EC 2.4.1.69), no gene assigned.
- m01960c + m03107c => m01920g + m03106c. HMR_8249 (EC 2.4.1.-), no gene assigned.
- m01920g + m03107c => m01918g + m03106c. HMR_8250 (EC 2.4.1.-), no gene assigned.
- m01918g + m03107c => m01917g + m03106c. HMR_8251 (EC 2.4.1.-), no gene assigned.
- m01592c + m02328c => m01590c + m02015c. HMR_8184 (EC 2.4.99.9), no gene assigned.
- m01592c + m02015c => m01590c + m01947c. HMR_8179 (EC 2.4.99.8), no gene assigned.
- m01592c + m01947c => m01590c + m02033c. HMR_8180 (EC 2.4.99.-, 2.4.99.8), no gene assigned.
- m01261c + m02033c => m01245c + m01597c. HMR_8227, no gene assigned.
- m01261c + m01947c => m01244c + m01597c. HMR_8224, no gene assigned.
- m01699c + m01802c => m01430c + m01803c. HMR_8220 (EC 1.14.-.-), no gene assigned.
- m01694c + m02682c => m01695g + m02681c. HMR_8212 (EC 2.8.2.11), no gene assigned.